Pathway: Pentose and glucuronate interconversions - Sphingobium sp. WTD-1
KEGG pathway spwt00040
Organism: Sphingobium sp. WTD-1 (Prokaryotes > Bacteria > Alphaproteobacteria > Sphingobium)
Projected from a reference pathway through KEGG orthologs, so not all of it need apply to this organism.
Only part of this genome's gene assignments is listed here.
Class: Metabolism > Carbohydrate metabolism

## Reactions
  UDP-glucose <=> UDP-glucuronate. UDP-glucose + H2O + 2 NAD+ <=> UDP-glucuronate + 2 NADH + 2 H+ (R00286, EC 1.1.1.22). Catalysed by UDPglucose 6-dehydrogenase: N6H05_16590, N6H05_24310.
  D-Glucose 1-phosphate => UDP-glucose. UTP + D-Glucose 1-phosphate <=> Diphosphate + UDP-glucose (R00289, EC 2.7.7.9). Catalysed by UTP--glucose-1-phosphate uridylyltransferase: N6H05_06685.
  D-Glucuronate <=> D-Fructuronate (R01482, EC 5.3.1.12). Catalysed by glucuronate isomerase: uxaC (N6H05_04145).
  D-Galacturonate <=> D-Tagaturonate (R01983, EC 5.3.1.12). Catalysed by glucuronate isomerase: uxaC.
  D-Xylonolactone <=> D-Xylonate. D-Xylonolactone + H2O <=> D-Xylonate (R02427, EC 3.1.1.110). Catalysed by xylono-1,5-lactonase: N6H05_21225.
  2-Dehydro-3-deoxy-D-gluconate <=> (4S)-4,6-Dihydroxy-2,5-dioxohexanoate. 2-Dehydro-3-deoxy-D-gluconate + NAD+ <=> (4S)-4,6-Dihydroxy-2,5-dioxohexanoate + NADH + H+ (R01542, EC 1.1.1.127). Catalysed by 2-dehydro-3-deoxy-D-gluconate 5-dehydrogenase: kduD (N6H05_03835), kduD (N6H05_19060).
  D-Ribulose 5-phosphate <=> D-Xylulose 5-phosphate (R01529, EC 5.1.3.1). Catalysed by ribulose-phosphate 3-epimerase: rpe (N6H05_06650).
